A KEGG organism pathway
Organism: Brevundimonas sp. LM2 (Prokaryotes > Bacteria > Alphaproteobacteria > Brevundimonas)
Projected from a reference pathway through KEGG orthologs, so not all of it need apply to this organism.

Reactions
Delta7-Avenasterol => 5-Dehydroavenasterol. Delta7-Avenasterol + 2 Ferrocytochrome b5 + Oxygen + 2 H+ <=> 5-Dehydroavenasterol + 2 Ferricytochrome b5 + 2 H2O (R07486, EC 1.14.19.20). Catalysed by Delta7-sterol 5-desaturase: BZG35_11195.
Episterol => 5-Dehydroepisterol. Episterol + 2 Ferrocytochrome b5 + Oxygen + 2 H+ <=> 5-Dehydroepisterol + 2 Ferricytochrome b5 + 2 H2O (R07491, EC 1.14.19.20). Catalysed by Delta7-sterol 5-desaturase: BZG35_11195.
Lathosterol => 7-Dehydrocholesterol. Lathosterol + 2 Ferrocytochrome b5 + Oxygen + 2 H+ <=> 7-Dehydrocholesterol + 2 Ferricytochrome b5 + 2 H2O (R07215, EC 1.14.19.20). Catalysed by Delta7-sterol 5-desaturase: BZG35_11195.
Episterol => 5,7,24(28)-Ergostatrienol. Episterol + 2 Ferrocytochrome b5 + Oxygen + 2 H+ <=> 5,7,24(28)-Ergostatrienol + 2 Ferricytochrome b5 + 2 H2O (R07505). Catalysed by Delta7-sterol 5-desaturase: BZG35_11195.

The pathway described above: Steroid biosynthesis - Brevundimonas sp. LM2
KEGG pathway brl00100
Class: Metabolism > Lipid metabolism
